One subsystem of AGORA2 Klebsiella pneumoniae subsp pneumoniae KPNIH18, a genome-scale metabolic model of Klebsiella pneumoniae subsp pneumoniae KPNIH18, version 2.01: 18 reactions and 43 genes.
Reactions are grouped by the subsystem they have in other AGORA2 strains.

reaction | equation | compartment | EC | gene rule | PMID
ADP:alpha-D-aldose-1-phosphate adenylyltransferase | ADP + beta-L-Aldose 1-phosphate ⇌ ADP-aldose + phosphate | cytoplasm | - | WP_002915159.1 | -
Amide hydrolase | Amide + H2O ⇌ R total + Ammonium | cytoplasm | - | WP_002883011.1 or KPNIH18_RS10095 or KPNIH18_RS14890 | -
cyclic 2,3-diphosphoglycerate synthase | 2,3-bisphosphonato-D-glycerate(5-) + ATP + H+ ⇌ ADP + Cyclic 2,3-bisphospho-D-glycerate + phosphate | cytoplasm | - | WP_002915113.1 or KPNIH18_RS23430 | -
D-Glyceraldehyde 3-phosphate phosphatase | L-arginine + Glyceraldehyde 3-phosphate ⇌ H+ + L-N2-(2-Carboxyethyl)arginine + phosphate | cytoplasm | - | WP_002918382.1 or KPNIH18_RS25690 | -
Carboxylic Acid Dissociation | CO2 + H2O ⇌ H+ + Bicarbonate | cytoplasm | 4.2.1.1 | KPNIH18_RS04265 or KPNIH18_RS09155 or WP_004152196.1 or WP_002907811.1 or KPNIH18_RS12590 or WP_004152949.1 or WP_002888821.1 | -
Peptidylproline Cis-Trans-Isomerase | Peptidylproline-(Omega=0) ⇌ Peptidylproline-(Omega=180) | cytoplasm | 5.2.1.8 | WP_002891856.1 or WP_002920140.1 | -
Aminoacyl-tRNA Aminoacylhydrolase | N-Substituted-Aminoacyl-tRNA + H2O → N-Substituted-Amino-Acid + tRNA | cytoplasm | 3.1.1.29 | KPNIH18_RS05815 | -
Peptide-L-Aspartate, 2-Oxoglutarate:Oxygen Oxidoreductase (3-Hydroxylating) | Peptide-L-Aspartate + 2-Oxoglutarate + O2 → Peptide-3-Hydroxy-L-Aspartate + CO2 + Succinate | cytoplasm | 1.14.11.16 | WP_004188912.1 | -
GTP:5-Hydroxy-L-Lysine O-Phosphotransferase | GTP + erythro-5-hydroxy-L-lysinium(1+) ⇌ 5-phosphonooxy-L-lysine + GDP | cytoplasm | 2.7.1.81 | WP_002913833.1 | -
2-Oxo-acid carboxy-lyase | 2-Oxocarboxylate + H+ ⇌ Aldehyde + CO2 | cytoplasm | - | KPNIH18_RS26600 | -
primary_alcohol:NAD+ oxidoreductase | Primary alcohol + NAD+ ⇌ Aldehyde + H+ + NADH | cytoplasm | - | KPNIH18_RS06900 or WP_002901714.1 or WP_002886990.1 or KPNIH18_RS17265 or KPNIH18_RS15450 or WP_004151585.1 or WP_002901258.1 or KPNIH18_RS04275 or WP_004151427.1 or KPNIH18_RS14630 or WP_004151164.1 or WP_002904422.1 or KPNIH18_RS0128865 or KPNIH18_RS14060 | -
alcohol:NAD+ oxidoreductase | 2-Hydroxymethylnaphthalene + NAD+ ⇌ 2-Naphthaldehyde + H+ + NADH | cytoplasm | - | WP_004151585.1 or KPNIH18_RS06900 or WP_002886990.1 or WP_002901714.1 or KPNIH18_RS15450 or KPNIH18_RS17265 or KPNIH18_RS04275 or WP_002901258.1 or WP_004151164.1 or WP_004151427.1 or KPNIH18_RS14630 or KPNIH18_RS0128865 or KPNIH18_RS14060 or WP_002904422.1 | -
alcohol:NAD+ oxidoreductase | 1-Hydroxymethylnaphthalene + NAD+ ⇌ 1-Naphthaldehyde + H+ + NADH | cytoplasm | - | WP_004151585.1 or WP_002886990.1 or KPNIH18_RS17265 or WP_002901714.1 or KPNIH18_RS15450 or KPNIH18_RS06900 or KPNIH18_RS04275 or WP_002901258.1 or WP_004151164.1 or KPNIH18_RS14630 or WP_004151427.1 or KPNIH18_RS14060 or KPNIH18_RS0128865 or WP_002904422.1 | -
Orthophosphoric-monoester phosphohydrolase (alkaline optimum) | H2O + Phosphate monoester ⇌ H+ + alcohol + phosphate | cytoplasm | - | WP_004151530.1 or WP_002895889.1 | -
NAD+:peptide-diphthamide N-(ADP-D-ribosyl)transferase | NAD+ + Peptide diphthamide ⇌ H+ + Nicotinamide + Peptide N-(ADP-D-ribosyl)diphthamide | cytoplasm | - | WP_002887787.1 or KPNIH18_RS21005 | -
[Acetyl-CoA carboxylase] phosphate phosphohydrolase | [Acetyl-CoA carboxylase] phosphate + H2O ⇌ [Acetyl-CoA carboxylase] + H+ + phosphate | cytoplasm | - | WP_004152837.1 | -
Peroxidase (Multiple Substrates) | Hydrogen peroxide + methanol → formaldehyde + 2 H2O | cytoplasm | 1.11.1.21, 1.11.1.6, 1.11.1.7 | KPNIH18_RS09880 or KPNIH18_RS08235 or WP_002898921.1 or KPNIH18_RS08235 | -
Secondary_alcohol:NAD+ oxidoreductase | Secondary alcohol + NAD+ ⇌ H+ + Ketone + NADH | cytoplasm | - | WP_002901258.1 or KPNIH18_RS04275 or KPNIH18_RS17265 or WP_002886990.1 or WP_002901714.1 or KPNIH18_RS15450 or KPNIH18_RS06900 or WP_004151585.1 or WP_002904422.1 or KPNIH18_RS14060 or KPNIH18_RS0128865 or KPNIH18_RS14630 or WP_004151427.1 or WP_004151164.1 | -

Subsystem: Miscellaneous